1319815.3 (emmamglass/ProbioticsAndWomensHealth): Cyanoamino acid metabolism
Organism: Cetobacterium somerae ATCC BAA-474
3 reactions and 4 genes.
The model file names no subsystems; reactions are grouped by the subsystem or pathway that their identifiers have in BiGG, VMH, KEGG or MetaCyc, so a group may be only a fragment of its pathway.
The model names genes by KEGG entries, such as fva:FV113G1_24680. These are probably homologs, not this organism's own genes.

1. (5-Glutamyl)-peptide:amino-acid 5-glutamyltransferase (rxn02791_c), EC 2.3.2.2
   L-3-Cyanoalanine + L-Glutamate <=> gamma-Glutamyl-beta-cyanoalanine + H2O  (cytosol)
   Genes: fva:FV113G1_24680 or fnu:FN0941

2. (R)-Prunasin beta-D-glucohydrolase (rxn15343_c), EC 3.2.1.118
   H2O + (R)-Prunasin <=> Mandelonitrile + ALPHA-D-GLUCOSE  (cytosol)
   Genes: now:GBF35_11770 or noa:BKM31_32915

3. amygdalin beta-glucosidase (rxn15387_c), EC 3.2.1.117
   (R)-Prunasin + ALPHA-D-GLUCOSE <=> (R)-Amygdalin + H2O  (cytosol)
   Genes: now:GBF35_11770 or noa:BKM31_32915